One subsystem of blankName (saracardoso/Metabolic_Models), a genome-scale metabolic model of Homo sapiens: 13 reactions and 19 genes.

reaction | equation | compartment | EC | gene rule | PMID
MAR04078 | H2O + O2 + spermine => 3-amino-propanal + H2O2 + spermidine | cytosol | 1.5.3.17 | SMOX | - Closed in the default model.
MAR04079 | 3-amino-propanal + H2O + NADP+ => beta-alanine + 2 H+ + NADPH | cytosol | 1.2.1.3 | ALDH3A2 or ALDH2 or ALDH1B1 or ALDH9A1 or ALDH7A1 | - Closed in the default model.
MAR04425 | ATP + beta-alanine + histidine => AMP + carnosine + H+ + PPi | cytosol | 6.3.2.11 | CARNS1 | 448355, 487087 Closed in the default model.
MAR04427 | carnosine + H2O => beta-alanine + histidine | cytosol | 3.4.13.3, 3.4.13.20 | CNDP2 or CNDP1 | 2334521, 4026801
MAR07993 | 3-amino-propanal + H2O + NAD+ => beta-alanine + 2 H+ + NADH | cytosol | 1.2.1.3 | ALDH3A2 or ALDH2 or ALDH1B1 or ALDH9A1 or ALDH7A1 | - Closed in the default model.
MAR07991 | H2O + O2 + spermidine => 1,3-diaminopropane + 4-aminobutanal + H2O2 | cytosol | - | - | -
MAR07992 | 1,3-diaminopropane + H2O + O2 => 3-amino-propanal + H+ + H2O2 + NH3 | cytosol | 1.4.3.6, 1.4.3.21, 1.4.3.22 | AOC1 or AOC3 or AOC2 | - Closed in the default model.
1, 3-Diaminopropane:Oxygen Oxidoreductase (Deaminating) | 1,3-diaminopropane + H2O + O2 => 3-amino-propanal + H2O2 + NH4+ | cytosol | 1.4.3.6 | AOC1 or AOC3 or AOC2 | 15035803, 8920635, 9653080 Closed in the default model.
MAR04689 | 4-aminobutanal + H2O + NAD+ => 4-aminobutyrate + 2 H+ + NADH | cytosol | - | ALDH9A1 | -
MAR04174 | aspartate + H+ => beta-alanine + CO2 | cytosol | 4.1.1.11, 4.1.1.15 | GAD1 or GAD2 | 10411630, 12887686, 1516767, 2878977, 6387051, 6707648 Closed in the default model.
MAR04330 | 3-oxopropanoate + glutamate => AKG + beta-alanine | mitochondria | 2.6.1.55, 2.6.1.19 | ABAT | 10447691, 23842, 3113494, 3132542, 4154214, 4719123, 7851425 Closed in the default model.
MAR04347 | 3-ureidopropionate + H+ + H2O => beta-alanine + CO2 + NH3 | cytosol | 3.5.1.6 | UPB1 | 10542323, 15638804, 3678231 Closed in the default model.
MAR04735 | acrylyl-CoA + H2O <=> 3-hydroxypropionyl-CoA | mitochondria | 4.2.1.17 | HADHA and EHHADH and ECHS1 | 10671535

Genes: SMOX, ALDH3A2, ALDH2, ALDH1B1, ALDH9A1, ALDH7A1, GAD1, GAD2, ABAT, UPB1, CARNS1, CNDP2, CNDP1, HADHA, EHHADH, ECHS1, AOC1, AOC3, AOC2

Subsystem: Beta-alanine metabolism